De Novo Triacylglycerol Biosynthesis TG(18:1(9Z)/18:3(6Z,9Z,12Z)/20:3(5Z,8Z,11Z)) (SMP0090447, PW091467)

Organism: Rattus norvegicus
Category: Metabolic

Description:
A triglyceride (TG, triacylglycerol, TAG, or triacylglyceride) is an ester derived from glycerol and three fatty acids. Triglycerides are the main constituents of body fat in humans and other animals, as well as vegetable fat. They are also present in the blood to enable the bidirectional transference of adipose fat and blood glucose from the liver, and are a major component of human skin oils (Wikipedia). De novo biosynthesis of triglycerides is also known as the phosphatidic acid pathway, and it is mainly associated with the liver and adipose tissue. All membrane-localized enzymes are coloured dark green in the image. First, dihydroxyacetone phosphate (or glycerone phosphate) from glycolysis is used by the cytosolic enzyme glycerol-3-phosphate dehydrogenase [NAD(+)] to synthesize sn-glycerol 3-phosphate. Second, the mitochondrial outer membrane enzyme glycerol-3-phosphate acyltransferase esterifies an acyl-group to the sn-1 position of sn-glycerol 3-phosphate to form 1-acyl-sn-glycerol 3-phosphate (lysophosphatidic acid or LPA). The next three steps are localized to the endoplasmic reticulum membrane. The enzyme 1-acyl-sn-glycerol-3-phosphate acyltransferase converts LPA into phosphatidic acid (1,2-diacyl-sn-glycerol 3-phosphate) by esterifying an acyl-group to the sn-2 position of the glycerol backbone. Next, magnesium-dependent phosphatidate phosphatase catalyzes the conversion of phosphatidic acid into diacylglycerol. Last, the enzyme diacylglycerol O-acyltransferase synthesizes triacylglycerol from diacylglycerol and a fatty acyl-CoA.

Proteins:
Glycerol-3-phosphate dehydrogenase [NAD(+)] (Gpd1l, D3ZAP9); Glycerol-3-phosphate acyltransferase 2, mitochondrial (Gpat2, D3ZI76); 1-acylglycerol-3-phosphate O-acyltransferase 1; Lipin 2; Diacylglycerol O-acyltransferase 1 (Dgat1, Q9ERM3)

Metabolites:
Coenzyme A; DG(18:1(9Z)/18:3(6Z,9Z,12Z)/0:0); Dihydroxyacetone phosphate; Glycerol 3-phosphate; Hydrogen Ion; LPA(18:1(9Z)/0:0); Meadoyl-CoA; NAD; NADH; Oleoyl-CoA; PA(18:1(9Z)/18:3(6Z,9Z,12Z)); Phosphate; TG(18:1(9Z)/18:3(6Z,9Z,12Z)/20:3(5Z,8Z,11Z)); Water; gamma-Linolenoyl-CoA

Steps:
1. NADH + Dihydroxyacetone phosphate + Hydrogen Ion => NAD + Glycerol 3-phosphate; catalyst: Glycerol-3-phosphate dehydrogenase [NAD(+)], cytoplasmic (Gpd1l)
2. Oleoyl-CoA + Glycerol 3-phosphate => Coenzyme A + LPA(18:1(9Z)/0:0); catalyst: Glycerol-3-phosphate acyltransferase 2, mitochondrial (Gpat2)
3. Transport: LPA(18:1(9Z)/0:0) [Mitochondrial Outer Membrane] => LPA(18:1(9Z)/0:0) [Endoplasmic Reticulum Membrane]
4. LPA(18:1(9Z)/0:0) + gamma-Linolenoyl-CoA => Coenzyme A + PA(18:1(9Z)/18:3(6Z,9Z,12Z)); catalyst: 1-acylglycerol-3-phosphate O-acyltransferase 1
5. Water + PA(18:1(9Z)/18:3(6Z,9Z,12Z)) => DG(18:1(9Z)/18:3(6Z,9Z,12Z)/0:0) + Phosphate; catalyst: Lipin 2
6. Meadoyl-CoA + DG(18:1(9Z)/18:3(6Z,9Z,12Z)/0:0) => Coenzyme A + TG(18:1(9Z)/18:3(6Z,9Z,12Z)/20:3(5Z,8Z,11Z)); catalyst: Diacylglycerol O-acyltransferase (Dgat1)

Linked pathways:
Glycolysis via Dihydroxyacetone phosphate